Biosynthesis of nucleotide sugars - Aminobacter sp. MSH1
KEGG pathway amih01250
Organism: Aminobacter sp. MSH1 (Prokaryotes > Bacteria > Alphaproteobacteria > Aminobacter)
Projected from a reference pathway through KEGG orthologs, so not all of it need apply to this organism.
Class: Pathway map

UDP-MurNAc biosynthesis, Fru-6P => UDP-MurNAc (module M00995, complete in this genome):
1) D-Fructose 6-phosphate => D-Glucosamine 6-phosphate. L-Glutamine + D-Fructose 6-phosphate <=> L-Glutamate + D-Glucosamine 6-phosphate (R00768, EC 2.6.1.16). Catalysed by glutamine---fructose-6-phosphate transaminase (isomerizing): glmS_1 (CO731_00471), nodM (CO731_03451).
2) D-Glucosamine 6-phosphate => alpha-D-Glucosamine 1-phosphate. alpha-D-Glucosamine 1-phosphate <=> D-Glucosamine 6-phosphate (R02060, EC 5.4.2.10). Catalysed by phosphoglucosamine mutase: glmM (CO731_01349).
3) alpha-D-Glucosamine 1-phosphate => N-Acetyl-alpha-D-glucosamine 1-phosphate. Acetyl-CoA + alpha-D-Glucosamine 1-phosphate <=> CoA + N-Acetyl-alpha-D-glucosamine 1-phosphate (R05332, EC 2.3.1.157). Catalysed by bifunctional UDP-N-acetylglucosamine pyrophosphorylase / glucosamine-1-phosphate N-acetyltransferase: glmU (CO731_03450).
4) N-Acetyl-alpha-D-glucosamine 1-phosphate => UDP-N-acetyl-alpha-D-glucosamine. UTP + N-Acetyl-alpha-D-glucosamine 1-phosphate <=> Diphosphate + UDP-N-acetyl-alpha-D-glucosamine (R00416, EC 2.7.7.23). Catalysed by bifunctional UDP-N-acetylglucosamine pyrophosphorylase / glucosamine-1-phosphate N-acetyltransferase: glmU.
5) UDP-N-acetyl-alpha-D-glucosamine => UDP-N-acetyl-3-(1-carboxyvinyl)-D-glucosamine. Phosphoenolpyruvate + UDP-N-acetyl-alpha-D-glucosamine <=> UDP-N-acetyl-3-(1-carboxyvinyl)-D-glucosamine + Orthophosphate (R00660, EC 2.5.1.7). Catalysed by UDP-N-acetylglucosamine 1-carboxyvinyltransferase: murA (CO731_04913).
6) UDP-N-acetyl-3-(1-carboxyvinyl)-D-glucosamine => UDP-N-acetylmuramate. UDP-N-acetylmuramate + NAD+ <=> UDP-N-acetyl-3-(1-carboxyvinyl)-D-glucosamine + NADH + H+ (R03191, EC 1.3.1.98). Catalysed by UDP-N-acetylmuramate dehydrogenase: murB (CO731_02792). Alternatively: UDP-N-acetylmuramate + NADP+ <=> UDP-N-acetyl-3-(1-carboxyvinyl)-D-glucosamine + NADPH + H+ (R03192, EC 1.3.1.98). Catalysed by UDP-N-acetylmuramate dehydrogenase: murB.

dTDP-L-Rha biosynthesis, Glc-1P => dTDP-L-Rha (module M00793, complete in this genome):
1) D-Glucose 1-phosphate => dTDP-glucose. dTTP + D-Glucose 1-phosphate <=> Diphosphate + dTDP-glucose (R02328, EC 2.7.7.24). Catalysed by glucose-1-phosphate thymidylyltransferase: rmlA (CO731_01219).
2) dTDP-glucose => dTDP-4-oxo-6-deoxy-D-glucose. dTDP-glucose <=> dTDP-4-oxo-6-deoxy-D-glucose + H2O (R06513, EC 4.2.1.46). Catalysed by dTDP-glucose 4,6-dehydratase: rffG (CO731_01221), rfbB (CO731_02968).
3) dTDP-4-oxo-6-deoxy-D-glucose <=> dTDP-4-dehydro-beta-L-rhamnose (R06514, EC 5.1.3.13). Catalysed by dTDP-4-dehydrorhamnose 3,5-epimerase: rfbC (CO731_01220), CO731_02247.
4) dTDP-4-dehydro-beta-L-rhamnose => dTDP-L-rhamnose. dTDP-L-rhamnose + NADP+ <=> dTDP-4-dehydro-beta-L-rhamnose + NADPH + H+ (R02777, EC 1.1.1.133). Catalysed by dTDP-4-dehydrorhamnose reductase: rfbD (CO731_01222).

UDP-MurNAc biosynthesis, anhMurNAc => UDP-MurNAc (module M00996, complete in this genome):
1) 1,6-Anhydro-N-acetyl-beta-muramate => N-Acetylmuramic acid 6-phosphate. ATP + 1,6-Anhydro-N-acetyl-beta-muramate + H2O <=> ADP + N-Acetylmuramic acid 6-phosphate (R12755, EC 2.7.1.170). Catalysed by anhydro-N-acetylmuramic acid kinase: anmK (CO731_03888).
2) N-Acetylmuramic acid 6-phosphate => N-Acetylmuramate. N-Acetylmuramic acid 6-phosphate + H2O <=> N-Acetylmuramate + Orthophosphate (R11785, EC 3.1.3.105). Catalysed by N-acetyl-D-muramate 6-phosphate phosphatase: ppaX_1 (CO731_01589).
3) N-Acetylmuramate => N-Acetylmuramic acid alpha-1-phosphate. N-Acetylmuramate + ATP <=> N-Acetylmuramic acid alpha-1-phosphate + ADP (R11024, EC 2.7.1.221). Catalysed by N-acetylmuramate 1-kinase: CO731_00894.
4) N-Acetylmuramic acid alpha-1-phosphate => UDP-N-acetylmuramate. N-Acetylmuramic acid alpha-1-phosphate + UTP <=> UDP-N-acetylmuramate + Diphosphate (R11025, EC 2.7.7.99). Catalysed by N-acetyl-alpha-D-muramate 1-phosphate uridylyltransferase: CO731_00893.

UDP-Glc biosynthesis, Glc => UDP-Glc (module M00549, complete in this genome):
1) alpha-D-Glucose => alpha-D-Glucose 6-phosphate. ATP + alpha-D-Glucose <=> ADP + alpha-D-Glucose 6-phosphate (R01786, EC 2.7.1.2). Catalysed by glucokinase: glk (CO731_00792).
2) alpha-D-Glucose 6-phosphate => D-Glucose 1-phosphate. D-Glucose 1-phosphate <=> alpha-D-Glucose 6-phosphate (R00959, EC 5.4.2.2). Catalysed by phosphoglucomutase: pgm (CO731_04474); phosphomannomutase / phosphoglucomutase: algC (CO731_04448).
3) D-Glucose 1-phosphate => UDP-glucose. UTP + D-Glucose 1-phosphate <=> Diphosphate + UDP-glucose (R00289, EC 2.7.7.9). Catalysed by UTP--glucose-1-phosphate uridylyltransferase: gtaB_1 (CO731_02142), gtaB_2 (CO731_02311).

UDP-GlcA/GalA biosynthesis, UDP-Glc => UDP-GlcA => UDP-GalA (module M00999, complete in this genome):
1) UDP-glucose => UDP-glucuronate. UDP-glucose + H2O + 2 NAD+ <=> UDP-glucuronate + 2 NADH + 2 H+ (R00286, EC 1.1.1.22). Catalysed by UDPglucose 6-dehydrogenase: ywqF_1 (CO731_00951), ywqF_2 (CO731_02302).
2) UDP-glucuronate <=> UDP-D-galacturonate (R01385, EC 5.1.3.6). Catalysed by UDP-glucuronate 4-epimerase: CO731_04490.

CMP-KDO biosynthesis, ribulose-5P => CMP-KDO (module M00063, partly present):
1) D-Ribulose 5-phosphate => D-Arabinose 5-phosphate. D-Arabinose 5-phosphate <=> D-Ribulose 5-phosphate (R01530, EC 5.3.1.13). Catalysed by arabinose-5-phosphate isomerase: kdsD (CO731_02146).
2) D-Arabinose 5-phosphate => 3-Deoxy-D-manno-octulosonate 8-phosphate. 3-Deoxy-D-manno-octulosonate 8-phosphate + Orthophosphate <=> Phosphoenolpyruvate + D-Arabinose 5-phosphate + H2O (R03254, EC 2.5.1.55). Catalysed by 2-dehydro-3-deoxyphosphooctonate aldolase (KDO 8-P synthase): kdsA (CO731_03372).
3) 3-Deoxy-D-manno-octulosonate 8-phosphate => 3-Deoxy-D-manno-octulosonate. Reaction R03350. No gene is listed for this step.
4) 3-Deoxy-D-manno-octulosonate => CMP-3-deoxy-D-manno-octulosonate. CTP + 3-Deoxy-D-manno-octulosonate <=> Diphosphate + CMP-3-deoxy-D-manno-octulosonate (R03351, EC 2.7.7.38). Catalysed by 3-deoxy-manno-octulosonate cytidylyltransferase (CMP-KDO synthetase): kdsB (CO731_05244).

Further reactions:
CDP-4-dehydro-6-deoxy-D-glucose => CDP-4-dehydro-3,6-dideoxy-D-glucose. CDP-4-dehydro-3,6-dideoxy-D-glucose + NAD+ + H2O <=> CDP-4-dehydro-6-deoxy-D-glucose + NADH + H+ (R03391, EC 1.17.1.1). Catalysed by CDP-4-dehydro-6-deoxyglucose reductase, E3: nagAa (CO731_01603).
CDP-4-dehydro-6-deoxy-D-glucose => CDP-4-dehydro-3,6-dideoxy-D-glucose. CDP-4-dehydro-3,6-dideoxy-D-glucose + NADP+ + H2O <=> CDP-4-dehydro-6-deoxy-D-glucose + NADPH + H+ (R03392, EC 1.17.1.1). Catalysed by CDP-4-dehydro-6-deoxyglucose reductase, E3: nagAa.
UDP-2-acetamido-2-deoxy-alpha-D-ribo-hex-3-uluronate => UDP-2-acetamido-3-amino-2,3-dideoxy-alpha-D-glucuronate. UDP-2-acetamido-2-deoxy-alpha-D-ribo-hex-3-uluronate + L-Glutamate <=> UDP-2-acetamido-3-amino-2,3-dideoxy-alpha-D-glucuronate + 2-Oxoglutarate (R10141, EC 2.6.1.98). Catalysed by UDP-2-acetamido-2-deoxy-ribo-hexuluronate aminotransferase: wbpE (CO731_04485).
D-Mannose 6-phosphate <=> D-Mannose 1-phosphate (R01818, EC 5.4.2.8). Catalysed by phosphomannomutase / phosphoglucomutase: algC.
UDP-glucose <=> UDP-alpha-D-galactose (R00291, EC 5.1.3.2). Catalysed by UDP-glucose 4-epimerase: galE_1 (CO731_02299), galE_2 (CO731_05021).
D-Glucose 1-phosphate => ADP-glucose. ATP + D-Glucose 1-phosphate <=> Diphosphate + ADP-glucose (R00948, EC 2.7.7.27). Catalysed by glucose-1-phosphate adenylyltransferase: glgC (CO731_04476).
alpha-D-Glucose 6-phosphate <=> D-Fructose 6-phosphate (R13199, EC 5.3.1.9). Catalysed by glucose-6-phosphate isomerase: pgi (CO731_05155).
N-Acetyl-D-glucosamine => N-Acetyl-alpha-D-glucosamine 1-phosphate. N-Acetyl-D-glucosamine + ATP <=> N-Acetyl-alpha-D-glucosamine 1-phosphate + ADP (R08968, EC 2.7.1.162, 2.7.1.-). Catalysed by N-acetylmuramate 1-kinase: CO731_00894.
D-Fructose => D-Fructose 6-phosphate. ATP + D-Fructose <=> ADP + D-Fructose 6-phosphate (R00760, EC 2.7.1.4). Catalysed by fructokinase: kdgK_1 (CO731_04484).

Modules complete in this genome:
UDP-Glc biosynthesis, Glc => UDP-Glc (M00549)
dTDP-L-Rha biosynthesis, Glc-1P => dTDP-L-Rha (M00793)
UDP-GlcNAc biosynthesis, prokaryotes, Fru-6P => UDP-GlcNAc (M00909)
UDP-MurNAc biosynthesis, Fru-6P => UDP-MurNAc (M00995)
UDP-GlcA/GalA biosynthesis, UDP-Glc => UDP-GlcA => UDP-GalA (M00999)
UDP-MurNAc biosynthesis, anhMurNAc => UDP-MurNAc (M00996)
